L-leucine biosynthesis in an organism or community that the file does not name
Subsystem of ec042 (PaulineGHG/aucomana), a genome-scale metabolic model of an organism or community that the file does not name. It holds 6 reactions and 6 genes.

1. 2-isopropylmalate synthase (2-ISOPROPYLMALATESYN-RXN)
   3-methyl-2-oxobutanoate + H2O + acetyl-CoA → H+ + (2S)-2-isopropylmalate + CoA  (cytosol)
   Genes: EC042_0077

2. 3-isopropylmalate dehydratase (3-ISOPROPYLMALISOM-RXN)
   2-isopropylmaleate + H2O ⇌ (2S)-2-isopropylmalate  (cytosol)
   Genes: (EC042_0074) or (EC042_0075)

3. 3-isopropylmalate dehydrogenase (3-ISOPROPYLMALDEHYDROG-RXN)
   (2R,3S)-3-isopropylmalate + NAD+ → (2S)-2-isopropyl-3-oxosuccinate + NADH + H+  (cytosol)
   Genes: (EC042_2993) or (EC042_0076)

4. 2-Oxo-4-methyl-3-carboxypentanoate decarboxylation (RXN-7800)
   H+ + (2S)-2-isopropyl-3-oxosuccinate → 4-methyl-2-oxopentanoate + CO2  (cytosol)

5. branched-chain amino-acid aminotransferase (BRANCHED-CHAINAMINOTRANSFERLEU-RXN)
   L-leucine + 2-oxoglutarate ⇌ L-glutamate + 4-methyl-2-oxopentanoate  (cytosol)
   Genes: EC042_4148

6. 3-isopropylmalate dehydratase (RXN-8991)
   (2R,3S)-3-isopropylmalate ⇌ 2-isopropylmaleate + H2O  (cytosol)
   Genes: (EC042_0075) or (EC042_0074)